AGORA2 Vibrio cholerae O1 biovar El Tor str N16961: Methionine and cysteine metabolism
Organism: Vibrio cholerae O1 biovar El Tor str N16961
18 reactions and 18 genes.

1. Methyltransferase, EC 2.1.1.-
   5 Methyltetrahydropteroyltri L glutamate + S-Adenosyl-L-homocysteine + H+ <=> S-Adenosyl-L-methionine + Tetrahydropteroyltri L glutamate  (cytosol)
   Genes: VC1704

2. S-adenosylhomocysteine nucleosidase reversible, EC 3.2.2.9
   S-Adenosyl-L-homocysteine + H2O <=> Adenine + S-Ribosyl-L-homocysteine  (cytosol)
   Genes: VC2379 and VC2379

3. S-ribosylhomocysteine cleavage enzyme, EC 4.4.1.21
   S-Ribosyl-L-homocysteine => 4,5-dihydroxy-2,3-pentanedione + L-homocysteine  (cytosol)
   Genes: VC0557

4. 5-MethyltetrahydrofolateL-homocysteine S-methyltransferase, EC 2.1.1.13
   5-Methyltetrahydrofolate + L-homocysteine <=> H+ + L-methionine + 5,6,7,8-Tetrahydrofolate  (cytosol)
   Genes: VC0390

5. Methionine Adenosyltransferase, EC 2.5.1.6
   ATP + H2O + L-methionine => S-Adenosyl-L-methionine + phosphate + Diphosphate  (cytosol)
   Genes: VC0472

6. L-methionine-S-oxide reductase, reversible, EC 1.8.4.13, 1.8.4.14
   L-Methionine Sulfoxide + Reduced thioredoxin <=> H2O + L-methionine + Oxidized thioredoxin  (cytosol)
   Genes: VC2549 or VCA0615

7. cysteine synthase (Thiosulfate), EC 2.5.1.47
   O-Acetyl-L-serine + Reduced thioredoxin + thiosulfate(2-) <=> Acetate + L-cysteine + H+ + Sulfite + Oxidized thioredoxin  (cytosol)
   Genes: VC0968

8. Cysteine Desulfhydrase, EC 4.4.1.1
   L-cysteine + H2O => Hydrogen sulfide + Ammonium + Pyruvate  (cytosol)
   Genes: VC1671

9. cysteine synthase, EC 2.5.1.47
   O-Acetyl-L-serine + Hydrogen sulfide => Acetate + L-cysteine + H+  (cytosol)
   Genes: VC0968 or VC0537

10. O-Acetyl-L-homoserine succinate-lyase (adding cysteine), EC 2.5.1.48
   O-Acetyl-L-homoserine + L-cysteine => Acetate + L-cystathionine + H+  (cytosol)
   Genes: VC2683

11. cystathionine b-lyase, EC 4.4.1.8
   L-cystathionine + H2O => L-homocysteine + Ammonium + Pyruvate  (cytosol)
   Genes: VC1671

12. 5 methyltetrahydropteroyltriglutamate homocysteine S methyltransferase, EC 2.1.1.14
   5 Methyltetrahydropteroyltri L glutamate + L-homocysteine => L-methionine + Tetrahydropteroyltri L glutamate  (cytosol)
   Genes: VC1704

13. O-succinylhomoserine lyase reversible, EC 4.2.99.9
   L-cysteine + O-Succinyl-L-homoserine <=> L-cystathionine + H+ + Succinate  (cytosol)
   Genes: VC2683

14. O-succinylhomoserine lyase (elimination), reversible, EC 4.2.99.9
   H2O + O-Succinyl-L-homoserine <=> 2-Oxobutanoate + H+ + Ammonium + Succinate  (cytosol)
   Genes: VC2683

15. homoserine O-succinyltransferase, EC 2.3.1.46
   L-homoserine + Succinyl-CoA => CoA + O-Succinyl-L-homoserine  (cytosol)
   Genes: VC1611

16. RE3009C
   Phosphoadenosine phosphosulfate + Reduced thioredoxin => 2 H+ + adenosine 3,5-bismonophosphate(4-) + Sulfite + Oxidized thioredoxin  (cytosol)
   Genes: unknown gene and VC0386

17. Serine acetyltransferase (EC 2.3.1.30)
   Acetyl-CoA + L-serine => O-Acetyl-L-serine + CoA  (cytosol)
   Genes: VC0919 or VC2649 or VC0923

18. L-Serine Ammonia-Lyase Ec:4.3.1.17
   L-serine => Ammonium + Pyruvate  (cytosol)
   Genes: (VCA0666 or VC1300) and (VCA0666 or VC1300)